One subsystem of 511145.12.PATRIC.KEGGprot.bhi (csbl/cdifficile_diet_interactions), a genome-scale metabolic model of an organism or community that the file does not name: 3 reactions and 5 genes.
The model file names no subsystems; reactions are grouped by the subsystem or pathway that their identifiers have in BiGG, VMH, KEGG or MetaCyc, so a group may be only a fragment of its pathway.
Identifiers like eco:b2132 are KEGG genes, often of other species, which seem to stand in for this genome's matching genes.

- H2O + (R)-Prunasin <=> Mandelonitrile + ALPHA-D-GLUCOSE in the cytosol. (R)-Prunasin beta-D-glucohydrolase (EC 3.2.1.118), encoded by eco:b2132 or now:GBF35_11770 or lxy:O159_27230 or noa:BKM31_32915.
- (R)-Prunasin + ALPHA-D-GLUCOSE <=> (R)-Amygdalin + H2O in the cytosol. amygdalin beta-glucosidase (EC 3.2.1.117), encoded by eco:b2132 or now:GBF35_11770 or lxy:O159_27230 or noa:BKM31_32915.
- L-3-Cyanoalanine + L-Glutamate <=> gamma-Glutamyl-beta-cyanoalanine + H2O in the cytosol. (5-Glutamyl)-peptide:amino-acid 5-glutamyltransferase (EC 2.3.2.2), encoded by eco:b3447.

Genes: eco:b2132, now:GBF35_11770, lxy:O159_27230, noa:BKM31_32915, eco:b3447

Subsystem: Cyanoamino acid metabolism